Biosynthesis of secondary metabolites - Chitinophaga pendula (part 2 of 2)
KEGG pathway chf01110
Organism: Chitinophaga pendula (Prokaryotes > Bacteria > Bacteroidota > Chitinophaga)
Derived from the reference map by orthology, which does not show that the pathway is active here.
Only part of this genome's gene assignments is listed here.

Further reactions:
* cis-beta-D-Glucosyl-2-hydroxycinnamate <=> cis-2-Hydroxycinnamate. cis-beta-D-Glucosyl-2-hydroxycinnamate + H2O <=> cis-2-Hydroxycinnamate + D-Glucose (R04998, EC 3.2.1.21). Catalysed by beta-glucosidase: bglX (KTO58_17980); beta-glucosidase: KTO58_17860.
* Acetaldehyde <=> Acetate. Acetaldehyde + NADP+ + H2O <=> Acetate + NADPH + H+ (R00711, EC 1.2.1.-). Catalysed by aldehyde dehydrogenase: KTO58_27330.
* Malonyl-CoA <=> Dodecanoyl-[acyl-carrier protein]. Malonyl-CoA + Acetyl-CoA <=> Dodecanoyl-[acyl-carrier protein] (R11671). Catalysed by 3-oxoacyl-[acyl-carrier protein] reductase: KTO58_04965, KTO58_15665, fabG (KTO58_17770), KTO58_19190, fabG (KTO58_23210); enoyl-[acyl-carrier protein] reductase I: KTO58_00740; [acyl-carrier-protein] S-malonyltransferase: fabD.
* L-Aspartate <=> Oxaloacetate. L-Aspartate + 2-Oxoglutarate <=> Oxaloacetate + L-Glutamate (R00355, EC 2.6.1.1). Catalysed by aspartate aminotransferase: KTO58_03995, KTO58_18510, KTO58_24520.
* Oxaloacetate <=> Phosphoenolpyruvate. ATP + Oxaloacetate <=> ADP + Phosphoenolpyruvate + CO2 (R00341, EC 4.1.1.49). Catalysed by phosphoenolpyruvate carboxykinase (ATP): pckA (KTO58_00375).
* Pyruvate <=> Phosphoenolpyruvate. ATP + Pyruvate <=> ADP + Phosphoenolpyruvate (R00200, EC 2.7.1.40). Catalysed by pyruvate kinase: pyk (KTO58_16035).
* Pyruvate <=> Acetyl-CoA. Pyruvate + CoA + NAD+ <=> Acetyl-CoA + CO2 + NADH + H+ (R00209, EC 1.2.1.104). Catalysed by pyruvate dehydrogenase E1 component subunit alpha: pdhA (KTO58_10160); pyruvate dehydrogenase E1 component subunit beta: KTO58_16150; dihydrolipoyl dehydrogenase: lpdA; pyruvate dehydrogenase E2 component (dihydrolipoyllysine-residue acetyltransferase): KTO58_28320.
* Pyruvate <=> Acetyl-CoA. 2 Reduced ferredoxin + Acetyl-CoA + CO2 + 2 H+ <=> 2 Oxidized ferredoxin + Pyruvate + CoA (R01196, EC 1.2.7.11). Catalysed by 2-oxoglutarate/2-oxoacid ferredoxin oxidoreductase subunit alpha: KTO58_21615; 2-oxoglutarate/2-oxoacid ferredoxin oxidoreductase subunit beta: KTO58_22375.
* 4-Coumarate <=> 4-Hydroxystyrene. 4-Coumarate <=> 4-Hydroxystyrene + CO2 (R02952, EC 4.1.1.102). Catalysed by flavin prenyltransferase: KTO58_15885.
* Sinapyl alcohol <=> Syringyl lignin (R03919, EC 1.11.1.21). Catalysed by catalase-peroxidase: katG (KTO58_11555).
* L-Tyrosine <=> 3-(4-Hydroxyphenyl)pyruvate. L-Tyrosine + 2-Oxoglutarate <=> 3-(4-Hydroxyphenyl)pyruvate + L-Glutamate (R00734, EC 2.6.1.1, 2.6.1.9). Catalysed by aspartate aminotransferase: KTO58_03995, KTO58_18510, KTO58_24520; histidinol-phosphate aminotransferase: hisC.
* Coniferyl alcohol <=> Guaiacyl lignin (R02596, EC 1.11.1.21). Catalysed by catalase-peroxidase: katG.
* 4-Coumaryl alcohol <=> p-Hydroxyphenyl lignin (R04007, EC 1.11.1.21). Catalysed by catalase-peroxidase: katG.
* Dimethylallyl diphosphate <=> tRNA containing 6-isopentenyladenosine. Dimethylallyl diphosphate + tRNA adenine <=> Diphosphate + tRNA containing 6-isopentenyladenosine (R01122, EC 2.5.1.75). Catalysed by tRNA dimethylallyltransferase: miaA (KTO58_14880).
* Dimethylallyl diphosphate <=> 1-Hydroxy-2-methyl-2-butenyl 4-diphosphate. Dimethylallyl diphosphate + 2 Oxidized ferredoxin + H2O <=> 1-Hydroxy-2-methyl-2-butenyl 4-diphosphate + 2 Reduced ferredoxin + 2 H+ (R08210, EC 1.17.7.4). Catalysed by 4-hydroxy-3-methylbut-2-en-1-yl diphosphate reductase: KTO58_01515.
* Chorismate <=> 3-[(1-Carboxyvinyl)oxy]benzoate. Chorismate <=> 3-[(1-Carboxyvinyl)oxy]benzoate + H2O (R10666, EC 4.2.1.151). Catalysed by chorismate dehydratase: KTO58_09805.
* 3-[(1-Carboxyvinyl)oxy]benzoate <=> 6-Amino-6-deoxyfutalosine. S-Adenosyl-L-methionine + 3-[(1-Carboxyvinyl)oxy]benzoate + H2O <=> 6-Amino-6-deoxyfutalosine + L-Methionine + HCO3- (R10667, EC 2.5.1.120). Catalysed by aminodeoxyfutalosine synthase: mqnE (KTO58_12415).
* Dehypoxanthine futalosine <=> Cyclic dehypoxanthine futalosine. Dehypoxanthine futalosine + S-Adenosyl-L-methionine <=> Cyclic dehypoxanthine futalosine + 5'-Deoxyadenosine + L-Methionine (R08588, EC 1.21.98.1). Catalysed by cyclic dehypoxanthinyl futalosine synthase: mqnC (KTO58_24155).
* Cyclic dehypoxanthine futalosine <=> 1,4-Dihydroxy-6-naphthoate. Cyclic dehypoxanthine futalosine <=> 1,4-Dihydroxy-6-naphthoate + Glycerone (R08589, EC 4.1.99.29). Catalysed by 5,8-dihydroxy-2-naphthoate synthase: KTO58_00265.
* Menaquinone <=> Menaquinol. Menaquinone + H+ + NADH <=> Menaquinol + NAD+ (R02964, EC 1.6.5.2). Catalysed by NAD(P)H dehydrogenase (quinone): KTO58_03120.
* Futalosine <=> Dehypoxanthine futalosine. Futalosine + H2O <=> Dehypoxanthine futalosine + Hypoxanthine (R08587, EC 3.2.2.26). Catalysed by futalosine hydrolase: mqnB (KTO58_00270).
* Phylloquinol <=> Phylloquinone. Phylloquinone + NADH + H+ <=> Phylloquinol + NAD+ (R03816, EC 1.6.5.2). Catalysed by NAD(P)H dehydrogenase (quinone): KTO58_03120.
* L-Histidine <=> Histamine. L-Histidine <=> Histamine + CO2 (R01167, EC 4.1.1.22). Catalysed by histidine decarboxylase: KTO58_11405.
* 2-Oxoglutarate <=> Succinyl-CoA. 2 Reduced ferredoxin + Succinyl-CoA + CO2 + 2 H+ <=> 2 Oxidized ferredoxin + 2-Oxoglutarate + CoA (R01197, EC 1.2.7.11, 1.2.7.3). Catalysed by 2-oxoglutarate/2-oxoacid ferredoxin oxidoreductase subunit alpha: KTO58_21615; 2-oxoglutarate/2-oxoacid ferredoxin oxidoreductase subunit beta: KTO58_22375.
* 2-Oxoglutarate <=> Succinyl-CoA. 2-Oxoglutarate + CoA + NAD+ <=> Succinyl-CoA + CO2 + NADH + H+ (R08549, EC 1.2.1.105). Catalysed by 2-oxoglutarate dehydrogenase E1 component: KTO58_00990; dihydrolipoyl dehydrogenase: lpdA; 2-oxoglutarate dehydrogenase E2 component (dihydrolipoamide succinyltransferase): odhB (KTO58_00995), KTO58_15980.
* L-Glutamate <=> 2-Oxoglutarate. 2 L-Glutamate + NADP+ <=> L-Glutamine + 2-Oxoglutarate + NADPH + H+ (R00114, EC 1.4.1.13). Catalysed by glutamate synthase (NADPH) large chain: gltB (KTO58_24030); glutamate synthase (NADPH) small chain: KTO58_24025.
* L-Glutamate <=> L-Glutamyl 5-phosphate. ATP + L-Glutamate <=> ADP + L-Glutamyl 5-phosphate (R00239, EC 2.7.2.11). Catalysed by glutamate 5-kinase: proB (KTO58_01095).
* N-Acetyl-L-glutamate <=> N-Acetyl-L-glutamate 5-phosphate. ATP + N-Acetyl-L-glutamate <=> ADP + N-Acetyl-L-glutamate 5-phosphate (R02649, EC 2.7.2.8). Catalysed by acetylglutamate kinase: argB (KTO58_02170).
* Links L-2,4-Diaminobutanoate and 1,3-Diaminopropane. L-2,4-Diaminobutanoate <=> 1,3-Diaminopropane + CO2 (R07650, EC 4.1.1.86). Catalysed by L-2,4-diaminobutyrate decarboxylase: KTO58_13100.
* Uroporphyrinogen I <=> Coproporphyrinogen I. Uroporphyrinogen I <=> Coproporphyrinogen I + 4 CO2 (R04972, EC 4.1.1.37). Catalysed by uroporphyrinogen decarboxylase: hemE.
* Coproporphyrinogen III <=> Coproporphyrin III. Coproporphyrinogen III + 3 Oxygen <=> Coproporphyrin III + 3 Hydrogen peroxide (R04178, EC 1.3.3.15). Catalysed by protoporphyrinogen/coproporphyrinogen III oxidase: hemG.
* Protoporphyrin <=> Magnesium protoporphyrin. ATP + Protoporphyrin + Magnesium cation + H2O <=> ADP + Orthophosphate + Magnesium protoporphyrin + 2 H+ (R03877, EC 6.6.1.1). Catalysed by magnesium chelatase subunit I: KTO58_12325.
* Heme <=> Heme O. Heme + H2O + trans,trans-Farnesyl diphosphate <=> Heme O + Diphosphate (R07411, EC 2.5.1.141). Catalysed by heme o synthase: cyoE (KTO58_25180).
* Heme O <=> Heme A. Heme O + H2O + 2 Acceptor <=> Heme A + 2 Reduced acceptor (R07412, EC 1.17.99.9). Catalysed by heme a synthase: KTO58_23380.
* 3-Phospho-D-glycerate <=> 3-Phospho-D-glyceroyl phosphate. ATP + 3-Phospho-D-glycerate <=> ADP + 3-Phospho-D-glyceroyl phosphate (R01512, EC 2.7.2.3). Catalysed by phosphoglycerate kinase: KTO58_20660.
* 3-Phospho-D-glycerate <=> 3-Phosphonooxypyruvate. 3-Phospho-D-glycerate + NAD+ <=> 3-Phosphonooxypyruvate + NADH + H+ (R01513, EC 1.1.1.95). Catalysed by D-3-phosphoglycerate dehydrogenase / 2-oxoglutarate reductase: serA (KTO58_09060), KTO58_21080.
* L-Serine <=> Pyruvate. L-Serine <=> Pyruvate + Ammonia (R00220, EC 4.3.1.17, 4.3.1.19). Catalysed by L-serine dehydratase: KTO58_04065; threonine dehydratase: ilvA (KTO58_17410).
* O-Phospho-L-serine <=> 3-Phosphonooxypyruvate. O-Phospho-L-serine + 2-Oxoglutarate <=> 3-Phosphonooxypyruvate + L-Glutamate (R04173, EC 2.6.1.52). Catalysed by phosphoserine aminotransferase: serC (KTO58_21690).
* L-Serine <=> L-Cysteine. L-Serine + Hydrogen sulfide <=> L-Cysteine + H2O (R00891, EC 4.2.1.22). Catalysed by cystathionine beta-synthase: KTO58_08345.
* L-Serine <=> L-Cystathionine. L-Serine + L-Homocysteine <=> L-Cystathionine + H2O (R01290, EC 4.2.1.22). Catalysed by cystathionine beta-synthase: KTO58_08345.
* L-Cystathionine <=> L-Homocysteine. L-Cystathionine + H2O <=> L-Homocysteine + Ammonia + Pyruvate (R01286, EC 4.4.1.13). Catalysed by cysteine-S-conjugate beta-lyase: KTO58_07360, KTO58_17125, KTO58_25370.
* L-Homocysteine <=> L-Methionine. 5-Methyltetrahydrofolate + L-Homocysteine <=> Tetrahydrofolate + L-Methionine (R00946, EC 2.1.1.13). Catalysed by 5-methyltetrahydrofolate--homocysteine methyltransferase: KTO58_23060, metH (KTO58_23065).
* 2-(2'-Methylthio)ethylmalic acid <=> 3-(2'-Methylthio)ethylmalic acid (R08620, EC 4.2.1.170). Catalysed by 3-isopropylmalate/(R)-2-methylmalate dehydratase large subunit: leuC.
* 2-Oxo-5-methylthiopentanoic acid <=> Homomethionine. 2-Oxo-5-methylthiopentanoic acid + L-Amino acid <=> Homomethionine + 2-Oxo acid (R08622, EC 2.6.1.-). Catalysed by branched-chain amino acid aminotransferase: KTO58_17435, KTO58_18730.
* L-Homocysteine <=> L-Methionine. 5-Methyltetrahydropteroyltri-L-glutamate + L-Homocysteine <=> Tetrahydropteroyltri-L-glutamate + L-Methionine (R04405, EC 2.1.1.14). Catalysed by 5-methyltetrahydropteroyltriglutamate--homocysteine methyltransferase: metE (KTO58_02525), metE (KTO58_11680).
* D-Glycerate <=> 2-Phospho-D-glycerate. D-Glycerate + ATP <=> 2-Phospho-D-glycerate + ADP (R08572, EC 2.7.1.165). Catalysed by glycerate 2-kinase: KTO58_19550.
* 2-Phospho-D-glycerate <=> Phosphoenolpyruvate. 2-Phospho-D-glycerate <=> Phosphoenolpyruvate + H2O (R00658, EC 4.2.1.11). Catalysed by enolase 1/2/3: eno (KTO58_21565).
* 2-Phospho-D-glycerate <=> 3-Phospho-D-glycerate (R01518, EC 5.4.2.12). Catalysed by 2,3-bisphosphoglycerate-independent phosphoglycerate mutase: gpmI (KTO58_25465).
* Ammonia <=> L-Glutamine. L-Glutamine + H2O <=> L-Glutamate + Ammonia (R00256, EC 3.5.1.2, 6.3.5.5). Catalysed by carbamoyl-phosphate synthase large subunit: carB; carbamoyl-phosphate synthase small subunit: carA; phosphoribosylformylglycinamidine synthase subunit PurQ / glutaminase: purQ (KTO58_28520).
* L-Proline <=> (S)-1-Pyrroline-5-carboxylate. L-Proline + NAD+ <=> (S)-1-Pyrroline-5-carboxylate + NADH + H+ (R01248, EC 1.5.1.2). Catalysed by pyrroline-5-carboxylate reductase: proC (KTO58_24320).
* L-Proline <=> (S)-1-Pyrroline-5-carboxylate. L-Proline + NADP+ <=> (S)-1-Pyrroline-5-carboxylate + NADPH + H+ (R01251, EC 1.5.1.2). Catalysed by pyrroline-5-carboxylate reductase: proC.
* L-Proline <=> (S)-1-Pyrroline-5-carboxylate. L-Proline + Quinone <=> (S)-1-Pyrroline-5-carboxylate + Hydroquinone (R01253, EC 1.5.5.2). Catalysed by proline dehydrogenase: KTO58_16210.
* ATP + Glycerol <=> ADP + sn-Glycerol 3-phosphate (R00847, EC 2.7.1.30). Catalysed by glycerol kinase: glpK (KTO58_18265), glpK (KTO58_18835).
* Links D-Glyceraldehyde and D-Glycerate. D-Glyceraldehyde + NAD+ + H2O <=> D-Glycerate + NADH + H+ (R01752, EC 1.2.1.3). Catalysed by aldehyde dehydrogenase (NAD+): KTO58_25580, KTO58_27725.
* CDP-diacylglycerol <=> Phosphatidylserine. CDP-diacylglycerol + L-Serine <=> CMP + Phosphatidylserine (R01800, EC 2.7.8.8). Catalysed by CDP-diacylglycerol---serine O-phosphatidyltransferase: KTO58_00385.
* Phosphatidylserine <=> Phosphatidylethanolamine. Phosphatidylserine <=> Phosphatidylethanolamine + CO2 (R02055, EC 4.1.1.65). Catalysed by phosphatidylserine decarboxylase: KTO58_24290.
* Phosphatidate <=> 1-Acyl-sn-glycerol 3-phosphate. Phosphatidate + CoA <=> 1-Acyl-sn-glycerol 3-phosphate + Acyl-CoA (R02241, EC 2.3.1.51). Catalysed by 1-acyl-sn-glycerol-3-phosphate acyltransferase: KTO58_12790.
* ADP <=> ATP. ATP + NDP <=> ADP + Nucleoside triphosphate (R00331, EC 2.7.4.6). Catalysed by nucleoside-diphosphate kinase: KTO58_10280.
* L-Ornithine <=> L-Glutamate 5-semialdehyde. L-Ornithine + 2-Oxoglutarate <=> L-Glutamate 5-semialdehyde + L-Glutamate (R00667, EC 2.6.1.13). Catalysed by ornithine--oxo-acid transaminase: rocD (KTO58_09840).
* L-Glutamate 5-semialdehyde <=> L-Glutamyl 5-phosphate. L-Glutamate 5-semialdehyde + Orthophosphate + NADP+ <=> L-Glutamyl 5-phosphate + NADPH + H+ (R03313, EC 1.2.1.41). Catalysed by glutamate-5-semialdehyde dehydrogenase: KTO58_01100.
* N-Acetyl-L-glutamate 5-semialdehyde <=> N-Acetyl-L-glutamate 5-phosphate. N-Acetyl-L-glutamate 5-semialdehyde + Orthophosphate + NADP+ <=> N-Acetyl-L-glutamate 5-phosphate + NADPH + H+ (R03443, EC 1.2.1.38). Catalysed by N-acetyl-gamma-glutamyl-phosphate reductase: argC (KTO58_02155).
* sn-Glycerol 3-phosphate <=> Glycerone phosphate. sn-Glycerol 3-phosphate + NAD+ <=> Glycerone phosphate + NADH + H+ (R00842, EC 1.1.1.94). Catalysed by glycerol-3-phosphate dehydrogenase (NAD(P)+): KTO58_22660.
* sn-Glycerol 3-phosphate <=> Glycerone phosphate. sn-Glycerol 3-phosphate + NADP+ <=> Glycerone phosphate + NADPH + H+ (R00844, EC 1.1.1.94). Catalysed by glycerol-3-phosphate dehydrogenase (NAD(P)+): KTO58_22660.
* sn-Glycerol 3-phosphate <=> Glycerone phosphate. sn-Glycerol 3-phosphate + FAD <=> Glycerone phosphate + FADH2 (R00848, EC 1.1.5.3). Catalysed by glycerol-3-phosphate dehydrogenase: KTO58_18830.
* sn-Glycerol 3-phosphate <=> 1-Acyl-sn-glycerol 3-phosphate. Acyl phosphate + sn-Glycerol 3-phosphate <=> 1-Acyl-sn-glycerol 3-phosphate + Orthophosphate (R12241, EC 2.3.1.275). Catalysed by acyl phosphate:glycerol-3-phosphate acyltransferase: plsY (KTO58_02375).
* D-Ribulose 5-phosphate <=> D-Xylulose 5-phosphate (R01529, EC 5.1.3.1). Catalysed by ribulose-phosphate 3-epimerase: rpe (KTO58_06130).
* 2-Polyprenyl-6-methoxy-1,4-benzoquinone <=> 2-Polyprenyl-3-methyl-6-methoxy-1,4-benzoquinone. 2-Polyprenyl-6-methoxy-1,4-benzoquinone + S-Adenosyl-L-methionine <=> 2-Polyprenyl-3-methyl-6-methoxy-1,4-benzoquinone + S-Adenosyl-L-homocysteine (R08774). Catalysed by demethylmenaquinone methyltransferase / 2-methoxy-6-polyprenyl-1,4-benzoquinol methylase: ubiE.
* D-Fructose 6-phosphate <=> D-Fructose 1,6-bisphosphate. ATP + D-Fructose 6-phosphate <=> ADP + D-Fructose 1,6-bisphosphate (R00756, EC 2.7.1.11). Catalysed by 6-phosphofructokinase 1: pfkA (KTO58_16030).
* D-Fructose 1,6-bisphosphate <=> Glycerone phosphate + D-Glyceraldehyde 3-phosphate (R01068, EC 4.1.2.13). Catalysed by fructose-bisphosphate aldolase, class II: fbaA (KTO58_08315); fructose-bisphosphate aldolase, class I: KTO58_15655.
* D-Glyceraldehyde 3-phosphate <=> Glycerone phosphate (R01015, EC 5.3.1.1). Catalysed by triosephosphate isomerase (TIM): tpiA (KTO58_04295).
* D-Glyceraldehyde 3-phosphate <=> 3-Phospho-D-glyceroyl phosphate. D-Glyceraldehyde 3-phosphate + Orthophosphate + NAD+ <=> 3-Phospho-D-glyceroyl phosphate + NADH + H+ (R01061, EC 1.2.1.12). Catalysed by glyceraldehyde 3-phosphate dehydrogenase (phosphorylating): gap (KTO58_02840), gap (KTO58_20665).
* D-Glyceraldehyde 3-phosphate + D-Fructose 6-phosphate <=> D-Erythrose 4-phosphate + D-Xylulose 5-phosphate. D-Fructose 6-phosphate + D-Glyceraldehyde 3-phosphate <=> D-Erythrose 4-phosphate + D-Xylulose 5-phosphate (R01067, EC 2.2.1.1). Catalysed by transketolase: KTO58_25870, KTO58_26690.
* D-Glyceraldehyde 3-phosphate + Sedoheptulose 7-phosphate <=> D-Xylulose 5-phosphate + D-Ribose 5-phosphate. Sedoheptulose 7-phosphate + D-Glyceraldehyde 3-phosphate <=> D-Ribose 5-phosphate + D-Xylulose 5-phosphate (R01641, EC 2.2.1.1). Catalysed by transketolase: KTO58_25870, KTO58_26690.
* D-Ribose 5-phosphate <=> 5-Phospho-alpha-D-ribose 1-diphosphate. ATP + D-Ribose 5-phosphate <=> AMP + 5-Phospho-alpha-D-ribose 1-diphosphate (R01049, EC 2.7.6.1). Catalysed by ribose-phosphate pyrophosphokinase: KTO58_19390.
* D-Ribose 5-phosphate <=> D-Ribulose 5-phosphate (R01056, EC 5.3.1.6). Catalysed by ribose 5-phosphate isomerase A: rpiA (KTO58_23860); ribose 5-phosphate isomerase B: rpiB (KTO58_22450).
* D-Glyceraldehyde 3-phosphate + Sedoheptulose 7-phosphate <=> D-Erythrose 4-phosphate + D-Fructose 6-phosphate. Sedoheptulose 7-phosphate + D-Glyceraldehyde 3-phosphate <=> D-Erythrose 4-phosphate + D-Fructose 6-phosphate (R08575, EC 2.2.1.2). Catalysed by transaldolase: fsa (KTO58_18260).
* D-Fructose 6-phosphate <=> D-Fructose 1,6-bisphosphate. D-Fructose 1,6-bisphosphate + H2O <=> D-Fructose 6-phosphate + Orthophosphate (R00762, EC 3.1.3.11). Catalysed by fructose-1,6-bisphosphatase I: fbp (KTO58_06275).
* 2-Oxoadipate <=> Glutaryl-CoA. 2-Oxoadipate + CoA + NAD+ <=> Glutaryl-CoA + CO2 + NADH + H+ (R01933, EC 1.2.1.-). Catalysed by dihydrolipoyl dehydrogenase: lpdA; 2-oxoglutarate dehydrogenase E2 component (dihydrolipoamide succinyltransferase): odhB, KTO58_15980.
* Glutaryl-CoA <=> Crotonoyl-CoA. Glutaryl-CoA + Electron-transferring flavoprotein <=> Crotonoyl-CoA + Reduced electron-transferring flavoprotein + CO2 (R02488, EC 1.3.8.6). Catalysed by glutaryl-CoA dehydrogenase: KTO58_02615, KTO58_05990.
* Chlortetracycline <=> 11a-Hydroxy-7-chlortetracycline. Chlortetracycline + NADPH + H+ + Oxygen <=> 11a-Hydroxy-7-chlortetracycline + NADP+ + H2O (R11526, EC 1.14.13.231). Catalysed by tetracycline 11a-monooxygenase, tetracycline resistance protein: KTO58_07930.
* Indole <=> L-Tryptophan. L-Serine + Indole <=> L-Tryptophan + H2O (R00674, EC 4.2.1.20). Catalysed by tryptophan synthase alpha chain: trpA; tryptophan synthase beta chain: trpB.
* L-Arginine <=> Urea + L-Ornithine. L-Arginine + H2O <=> L-Ornithine + Urea (R00551, EC 3.5.3.1). Catalysed by arginase: KTO58_03855, KTO58_07315.
* L-Arginine <=> Agmatine. L-Arginine <=> Agmatine + CO2 (R00566, EC 4.1.1.19). Catalysed by arginine decarboxylase: KTO58_04215.
* Agmatine <=> Putrescine. Agmatine + H2O <=> Putrescine + Urea (R01157, EC 3.5.3.11). Catalysed by agmatinase: KTO58_06425.
* Propanoyl-CoA <=> (S)-Methylmalonyl-CoA. ATP + Propanoyl-CoA + HCO3- <=> ADP + Orthophosphate + (S)-Methylmalonyl-CoA (R01859, EC 6.4.1.3). Catalysed by propionyl-CoA carboxylase beta subunit: KTO58_15855.
* Prephenate <=> 3-(4-Hydroxyphenyl)pyruvate. Prephenate + NAD+ <=> 3-(4-Hydroxyphenyl)pyruvate + CO2 + NADH + H+ (R01728, EC 1.3.1.12). Catalysed by prephenate dehydrogenase: KTO58_17325.
* Isocitrate <=> Oxalosuccinate. Isocitrate + NADP+ <=> Oxalosuccinate + NADPH + H+ (R01899, EC 1.1.1.42). Catalysed by isocitrate dehydrogenase: KTO58_01810, icd (KTO58_01815).
* Oxalosuccinate <=> 2-Oxoglutarate. Oxalosuccinate <=> 2-Oxoglutarate + CO2 (R00268, EC 1.1.1.42). Catalysed by isocitrate dehydrogenase: KTO58_01810, icd.
* (S)-Malate <=> Oxaloacetate. (S)-Malate + Quinone <=> Oxaloacetate + Hydroquinone (R00361, EC 1.1.5.4). Catalysed by malate dehydrogenase (quinone): KTO58_18045.
* (S)-Malate <=> Fumarate. (S)-Malate <=> Fumarate + H2O (R01082, EC 4.2.1.2). Catalysed by fumarate hydratase, class II: fumC (KTO58_26350).
* D-Glucose 1-phosphate <=> alpha-D-Glucose 6-phosphate (R00959, EC 5.4.2.2). Catalysed by phosphoglucomutase: KTO58_14485.
* alpha-D-Glucose 6-phosphate <=> beta-D-Glucose 6-phosphate (R02739, EC 5.3.1.9). Catalysed by glucose-6-phosphate isomerase: pgi (KTO58_10470).
* beta-D-Glucose 6-phosphate <=> D-Glucono-1,5-lactone 6-phosphate. beta-D-Glucose 6-phosphate + NADP+ <=> D-Glucono-1,5-lactone 6-phosphate + NADPH + H+ (R02736, EC 1.1.1.363, 1.1.1.49). Catalysed by glucose-6-phosphate 1-dehydrogenase: zwf (KTO58_20055), zwf (KTO58_26865).
* D-Glucono-1,5-lactone 6-phosphate <=> 6-Phospho-D-gluconate. D-Glucono-1,5-lactone 6-phosphate + H2O <=> 6-Phospho-D-gluconate (R02035, EC 3.1.1.31). Catalysed by 6-phosphogluconolactonase: pgl (KTO58_20050); 6-phosphogluconolactonase: KTO58_23910.
* 6-Phospho-D-gluconate <=> D-Ribulose 5-phosphate. 6-Phospho-D-gluconate + NADP+ <=> D-Ribulose 5-phosphate + CO2 + NADPH + H+ (R01528, EC 1.1.1.44). Catalysed by 6-phosphogluconate dehydrogenase: gndA (KTO58_20060).
* 6-Phospho-D-gluconate <=> D-Ribulose 5-phosphate. 6-Phospho-D-gluconate + NAD+ <=> D-Ribulose 5-phosphate + CO2 + NADH + H+ (R10221, EC 1.1.1.343). Catalysed by 6-phosphogluconate dehydrogenase: gndA.
* beta-D-Glucose 6-phosphate <=> D-Glucono-1,5-lactone 6-phosphate. beta-D-Glucose 6-phosphate + NAD+ <=> D-Glucono-1,5-lactone 6-phosphate + NADH + H+ (R10907, EC 1.1.1.363). Catalysed by glucose-6-phosphate 1-dehydrogenase: zwf.
* alpha-D-Glucose 6-phosphate <=> beta-D-Fructose 6-phosphate (R02740, EC 5.3.1.9). Catalysed by glucose-6-phosphate isomerase: pgi.
* alpha-D-Glucose 6-phosphate <=> D-Fructose 6-phosphate (R13199, EC 5.3.1.9). Catalysed by glucose-6-phosphate isomerase: pgi.
* D-Glucose 1-phosphate <=> D-Glucose 6-phosphate (R08639, EC 5.4.2.2). Catalysed by phosphoglucomutase: KTO58_14485.
* D-Glucose 6-phosphate <=> D-Glucose. ATP + D-Glucose <=> ADP + D-Glucose 6-phosphate (R00299, EC 2.7.1.2). Catalysed by glucokinase: glk (KTO58_10025); glucokinase: KTO58_02110.
* D-Glucose <=> D-Glucono-1,5-lactone. D-Glucose + Quinone <=> D-Glucono-1,5-lactone + Hydroquinone (R00305, EC 1.1.5.9). Catalysed by glucose dehydrogenase: KTO58_01415.
* D-Gluconic acid <=> 6-Phospho-D-gluconate. ATP + D-Gluconic acid <=> ADP + 6-Phospho-D-gluconate (R01737, EC 2.7.1.12). Catalysed by gluconokinase: KTO58_23525.
* D-Glucose 6-phosphate <=> D-Fructose 6-phosphate (R00771, EC 5.3.1.9). Catalysed by glucose-6-phosphate isomerase: pgi.
* 1D-myo-Inositol 3-phosphate <=> myo-Inositol. 1D-myo-Inositol 3-phosphate + H2O <=> myo-Inositol + Orthophosphate (R01187, EC 3.1.3.25). Catalysed by myo-inositol-1(or 4)-monophosphatase: KTO58_22390.
* Starch <=> Maltose + Dextrin. Starch <=> Dextrin + Maltose (R02112, EC 3.2.1.1). Catalysed by alpha-amylase: KTO58_24450.
* Maltodextrin <=> Maltose. Maltodextrin + H2O <=> Maltose (R11262, EC 3.2.1.1). Catalysed by alpha-amylase: KTO58_24450.
* alpha,alpha-Trehalose <=> D-Glucose. alpha,alpha-Trehalose + H2O <=> 2 D-Glucose (R00010, EC 3.2.1.28). Catalysed by alpha,alpha-trehalase: treA (KTO58_16535).
* L-Homoserine <=> O-Succinyl-L-homoserine. Succinyl-CoA + L-Homoserine <=> CoA + O-Succinyl-L-homoserine (R01777, EC 2.3.1.46). Catalysed by homoserine O-acetyltransferase/O-succinyltransferase: metX (KTO58_08755).
* Succinate <=> Succinyl-CoA. ATP + Succinate + CoA <=> ADP + Orthophosphate + Succinyl-CoA (R00405, EC 6.2.1.5). Catalysed by succinyl-CoA synthetase alpha subunit: sucD (KTO58_21330); succinyl-CoA synthetase beta subunit: sucC (KTO58_01745).
* Succinate <=> Fumarate. Quinone + Succinate <=> Hydroquinone + Fumarate (R02164, EC 1.3.5.1). Catalysed by succinate dehydrogenase flavoprotein subunit: KTO58_02245; succinate dehydrogenase iron-sulfur subunit: KTO58_02250; succinate dehydrogenase cytochrome b subunit: KTO58_02240.
* L-Threonine <=> Glycine. L-Threonine <=> Glycine + Acetaldehyde (R00751, EC 4.1.2.48). Catalysed by threonine aldolase: KTO58_04085.
* L-Threonine <=> 2-Oxobutanoate. L-Threonine <=> 2-Oxobutanoate + Ammonia (R00996, EC 4.3.1.19). Catalysed by threonine dehydratase: ilvA.
* Links Echinenone and 3'-Hydroxyechinenone. Echinenone + 2 Reduced ferredoxin + H+ + Oxygen <=> 3'-Hydroxyechinenone + 2 Oxidized ferredoxin + H2O (R07561, EC 1.14.15.24). Catalysed by beta-carotene 3-hydroxylase: KTO58_14195.
* Links 3'-Hydroxyechinenone and Adonixanthin. 3'-Hydroxyechinenone + 2 Reduced ferredoxin + H+ + Oxygen <=> Adonixanthin + 2 Oxidized ferredoxin + H2O (R07569, EC 1.14.15.24). Catalysed by beta-carotene 3-hydroxylase: KTO58_14195.
* Echinenone <=> 3-Hydroxyechinenone. Echinenone + 2 Reduced ferredoxin + H+ + Oxygen <=> 3-Hydroxyechinenone + 2 Oxidized ferredoxin + H2O (R07562, EC 1.14.15.24). Catalysed by beta-carotene 3-hydroxylase: KTO58_14195.
* 3-Hydroxyechinenone <=> Adonixanthin. 3-Hydroxyechinenone + 2 Reduced ferredoxin + H+ + Oxygen <=> Adonixanthin + 2 Oxidized ferredoxin + H2O (R07570, EC 1.14.15.24). Catalysed by beta-carotene 3-hydroxylase: KTO58_14195.
* Penicillin <=> 6-Aminopenicillanate. Penicillin + H2O <=> Carboxylate + 6-Aminopenicillanate (R02170, EC 3.5.1.11). Catalysed by penicillin G amidase: KTO58_05430.
* Fe-coproporphyrin III <=> Coproporphyrin III. Fe-coproporphyrin III + 2 H+ <=> Coproporphyrin III + Fe2+ (R11329, EC 4.99.1.9). Catalysed by protoporphyrin/coproporphyrin ferrochelatase: hemH.
* Aminofructose 6-phosphate <=> Iminoerythrose 4-phosphate. Aminofructose 6-phosphate + D-Ribose 5-phosphate <=> Iminoerythrose 4-phosphate + Sedoheptulose 7-phosphate (R06590, EC 2.2.1.1). Catalysed by transketolase: KTO58_25870, KTO58_26690.
* AMP <=> ADP. ATP + AMP <=> 2 ADP (R00127, EC 2.7.4.3). Catalysed by adenylate kinase: KTO58_23395.
* IMP <=> 1-(5'-Phosphoribosyl)-5-formamido-4-imidazolecarboxamide. IMP + H2O <=> 1-(5'-Phosphoribosyl)-5-formamido-4-imidazolecarboxamide (R01127, EC 3.5.4.10). Catalysed by phosphoribosylaminoimidazolecarboxamide formyltransferase / IMP cyclohydrolase: purH (KTO58_22830).
* IMP <=> Xanthosine 5'-phosphate. IMP + NAD+ + H2O <=> Xanthosine 5'-phosphate + NADH + H+ (R01130, EC 1.1.1.205). Catalysed by IMP dehydrogenase: guaB (KTO58_00345).
* Xanthosine 5'-phosphate <=> Xanthine. Xanthosine 5'-phosphate + Diphosphate <=> Xanthine + 5-Phospho-alpha-D-ribose 1-diphosphate (R02142, EC 2.4.2.8). Catalysed by hypoxanthine phosphoribosyltransferase: hpt (KTO58_00555).
* Xanthosine 5'-phosphate <=> Xanthosine. Xanthosine 5'-phosphate + H2O <=> Xanthosine + Orthophosphate (R02719, EC 3.1.3.5). Catalysed by 5'-nucleotidase: KTO58_26335; 5'/3'-nucleotidase: surE (KTO58_28420).
* Xanthosine <=> Xanthine. Xanthosine + Orthophosphate <=> Xanthine + alpha-D-Ribose 1-phosphate (R02297, EC 2.4.2.1). Catalysed by purine-nucleoside phosphorylase: KTO58_01750, KTO58_27205.
* L-Asparagine <=> L-Aspartate. L-Asparagine + H2O <=> L-Aspartate + Ammonia (R00485, EC 3.5.1.1). Catalysed by L-asparaginase: KTO58_26400; L-asparaginase / beta-aspartyl-peptidase: KTO58_14675.
* Sulfate <=> Adenylyl sulfate. ATP + Sulfate <=> Diphosphate + Adenylyl sulfate (R00529, EC 2.7.7.4). Catalysed by sulfate adenylyltransferase subunit 1: KTO58_16705; sulfate adenylyltransferase subunit 2: cysD (KTO58_16700).
* L-Asparagine <=> L-Aspartate. ATP + L-Aspartate + L-Glutamine + H2O <=> AMP + Diphosphate + L-Asparagine + L-Glutamate (R00578, EC 6.3.5.4). Catalysed by asparagine synthase (glutamine-hydrolysing): asnB (KTO58_05835), asnB (KTO58_07870), asnB (KTO58_08615).
* N-Acetylornithine <=> L-Ornithine. N-Acetylornithine + H2O <=> Acetate + L-Ornithine (R00669, EC 3.5.1.16). Catalysed by acetylornithine deacetylase: KTO58_02175.
* Ethanol <=> Acetaldehyde. Ethanol + NADP+ <=> Acetaldehyde + NADPH + H+ (R00746, EC 1.1.1.2). Catalysed by alcohol dehydrogenase (NADP+): KTO58_08500.
* Ethanol <=> Acetaldehyde. Ethanol + NAD+ <=> Acetaldehyde + NADH + H+ (R00754, EC 1.1.1.1). Catalysed by S-(hydroxymethyl)glutathione dehydrogenase / alcohol dehydrogenase: KTO58_05055.
* 5-Phosphoribosylamine <=> 5-Phospho-alpha-D-ribose 1-diphosphate. 5-Phosphoribosylamine + Diphosphate + L-Glutamate <=> L-Glutamine + 5-Phospho-alpha-D-ribose 1-diphosphate + H2O (R01072, EC 2.4.2.14). Catalysed by amidophosphoribosyltransferase: KTO58_24330.
* L-Leucine <=> 4-Methyl-2-oxopentanoate. L-Leucine + 2-Oxoglutarate <=> 4-Methyl-2-oxopentanoate + L-Glutamate (R01090, EC 2.6.1.42). Catalysed by branched-chain amino acid aminotransferase: KTO58_17435, KTO58_18730.
* alpha-D-Glucose <=> beta-D-Glucose (R01602, EC 5.1.3.3). Catalysed by aldose 1-epimerase: KTO58_19675, KTO58_25395.
* beta-D-Glucose <=> beta-D-Glucose 6-phosphate. ATP + beta-D-Glucose <=> ADP + beta-D-Glucose 6-phosphate (R01600, EC 2.7.1.2). Catalysed by glucokinase: glk; glucokinase: KTO58_02110.
* Apo-[acyl-carrier protein] <=> Acyl-carrier protein. CoA + Apo-[acyl-carrier protein] <=> Adenosine 3',5'-bisphosphate + Acyl-carrier protein (R01625, EC 2.7.8.7). Catalysed by holo-[acyl-carrier protein] synthase: acpS (KTO58_17665).
* alpha-D-Glucose <=> alpha-D-Glucose 6-phosphate. ATP + alpha-D-Glucose <=> ADP + alpha-D-Glucose 6-phosphate (R01786, EC 2.7.1.2). Catalysed by glucokinase: glk; glucokinase: KTO58_02110.
* N-Acetylornithine <=> N-Acetyl-L-glutamate 5-semialdehyde. N-Acetylornithine + 2-Oxoglutarate <=> N-Acetyl-L-glutamate 5-semialdehyde + L-Glutamate (R02283, EC 2.6.1.11). Catalysed by acetylornithine/N-succinyldiaminopimelate aminotransferase: KTO58_02160.
* Prunasin <=> Mandelonitrile. Prunasin + H2O <=> Mandelonitrile + D-Glucose (R02558, EC 3.2.1.21). Catalysed by beta-glucosidase: bglX; beta-glucosidase: KTO58_17860.
* Prunasin <=> Amygdalin. Prunasin + D-Glucose <=> Amygdalin + H2O (R02985, EC 3.2.1.21). Catalysed by beta-glucosidase: bglX; beta-glucosidase: KTO58_17860.
* (S)-3-Hydroxybutanoyl-CoA <=> Crotonoyl-CoA. (S)-3-Hydroxybutanoyl-CoA <=> Crotonoyl-CoA + H2O (R03026, EC 4.2.1.150, 4.2.1.17). Catalysed by enoyl-CoA hydratase: KTO58_03800; short-chain-enoyl-CoA hydratase: KTO58_26355.
* 5-Phosphoribosylamine <=> 5'-Phosphoribosylglycinamide. ATP + 5-Phosphoribosylamine + Glycine <=> ADP + Orthophosphate + 5'-Phosphoribosylglycinamide (R04144, EC 6.3.4.13). Catalysed by phosphoribosylamine---glycine ligase: purD (KTO58_26625).
* 5'-Phosphoribosylglycinamide <=> 5'-Phosphoribosyl-N-formylglycinamide. 10-Formyltetrahydrofolate + 5'-Phosphoribosylglycinamide <=> Tetrahydrofolate + 5'-Phosphoribosyl-N-formylglycinamide (R04325, EC 2.1.2.2). Catalysed by phosphoribosylglycinamide formyltransferase 1: purN (KTO58_25130).
* 5'-Phosphoribosyl-N-formylglycinamide <=> 2-(Formamido)-N1-(5'-phosphoribosyl)acetamidine. ATP + 5'-Phosphoribosyl-N-formylglycinamide + L-Glutamine + H2O <=> ADP + Orthophosphate + 2-(Formamido)-N1-(5'-phosphoribosyl)acetamidine + L-Glutamate (R04463, EC 6.3.5.3). Catalysed by phosphoribosylformylglycinamidine synthase subunit PurS: purS (KTO58_00390); phosphoribosylformylglycinamidine synthase subunit PurQ / glutaminase: purQ; phosphoribosylformylglycinamidine synthase subunit PurL: purL (KTO58_18360).
* 2-(Formamido)-N1-(5'-phosphoribosyl)acetamidine <=> Aminoimidazole ribotide. ATP + 2-(Formamido)-N1-(5'-phosphoribosyl)acetamidine <=> ADP + Orthophosphate + Aminoimidazole ribotide (R04208, EC 6.3.3.1). Catalysed by phosphoribosylformylglycinamidine cyclo-ligase: KTO58_02325.
* 5-Carboxyamino-1-(5-phospho-D-ribosyl)imidazole <=> 1-(5-Phospho-D-ribosyl)-5-amino-4-imidazolecarboxylate (R07405, EC 5.4.99.18). Catalysed by 5-(carboxyamino)imidazole ribonucleotide mutase: purE (KTO58_06115).
* 1-(5-Phospho-D-ribosyl)-5-amino-4-imidazolecarboxylate <=> 1-(5'-Phosphoribosyl)-5-amino-4-(N-succinocarboxamide)-imidazole. ATP + 1-(5-Phospho-D-ribosyl)-5-amino-4-imidazolecarboxylate + L-Aspartate <=> ADP + Orthophosphate + 1-(5'-Phosphoribosyl)-5-amino-4-(N-succinocarboxamide)-imidazole (R04591, EC 6.3.2.6). Catalysed by phosphoribosylaminoimidazole-succinocarboxamide synthase: KTO58_10485.
* 1-(5'-Phosphoribosyl)-5-amino-4-(N-succinocarboxamide)-imidazole <=> 1-(5'-Phosphoribosyl)-5-amino-4-imidazolecarboxamide. 1-(5'-Phosphoribosyl)-5-amino-4-(N-succinocarboxamide)-imidazole <=> Fumarate + 1-(5'-Phosphoribosyl)-5-amino-4-imidazolecarboxamide (R04559, EC 4.3.2.2). Catalysed by adenylosuccinate lyase: purB (KTO58_09810).
* 1-(5'-Phosphoribosyl)-5-amino-4-imidazolecarboxamide <=> 1-(5'-Phosphoribosyl)-5-formamido-4-imidazolecarboxamide. 10-Formyltetrahydrofolate + 1-(5'-Phosphoribosyl)-5-amino-4-imidazolecarboxamide <=> Tetrahydrofolate + 1-(5'-Phosphoribosyl)-5-formamido-4-imidazolecarboxamide (R04560, EC 2.1.2.3). Catalysed by phosphoribosylaminoimidazolecarboxamide formyltransferase / IMP cyclohydrolase: purH.
* (2S,3S)-3-Hydroxy-2-methylbutanoyl-CoA <=> 2-Methylbut-2-enoyl-CoA. (2S,3S)-3-Hydroxy-2-methylbutanoyl-CoA <=> 2-Methylbut-2-enoyl-CoA + H2O (R04204, EC 4.2.1.17). Catalysed by enoyl-CoA hydratase: KTO58_03800.
* 2-Octaprenyl-6-methoxy-1,4-benzoquinone <=> 2-Octaprenyl-3-methyl-6-methoxy-1,4-benzoquinone. 2-Octaprenyl-6-methoxy-1,4-benzoquinone + S-Adenosyl-L-methionine <=> 2-Octaprenyl-3-methyl-6-methoxy-1,4-benzoquinone + S-Adenosyl-L-homocysteine (R04990). Catalysed by demethylmenaquinone methyltransferase / 2-methoxy-6-polyprenyl-1,4-benzoquinol methylase: ubiE.
* dTDP-6-deoxy-beta-L-talose <=> dTDP-L-rhamnose (R10279, EC 5.1.3.25). Catalysed by dTDP-L-rhamnose 4-epimerase: KTO58_11015.
* Sucrose <=> D-Fructose. Sucrose + H2O <=> D-Fructose + D-Glucose (R00801, EC 3.2.1.20). Catalysed by alpha-glucosidase: KTO58_06560.
* UDP-glucose <=> alpha,alpha'-Trehalose 6-phosphate. UDP-glucose + alpha-D-Glucose 6-phosphate <=> UDP + alpha,alpha'-Trehalose 6-phosphate (R02737, EC 2.4.1.15). Catalysed by trehalose 6-phosphate synthase/phosphatase: KTO58_10040.
* alpha,alpha'-Trehalose 6-phosphate <=> alpha,alpha-Trehalose. alpha,alpha'-Trehalose 6-phosphate + H2O <=> alpha,alpha-Trehalose + Orthophosphate (R02778, EC 3.1.3.12). Catalysed by trehalose 6-phosphate synthase/phosphatase: KTO58_10040.
* (S)-3-Methyl-2-oxopentanoic acid + Enzyme N6-(lipoyl)lysine <=> [Dihydrolipoyllysine-residue (2-methylpropanoyl)transferase] S-(2-methylbutanoyl)dihydrolipoyllysine + CO2 (R04225, EC 1.2.4.4). Catalysed by 2-oxoisovalerate dehydrogenase E1 component: KTO58_23605.
* Enzyme N6-(dihydrolipoyl)lysine + NAD+ <=> Enzyme N6-(lipoyl)lysine + NADH + H+ (R07618, EC 1.8.1.4). Catalysed by dihydrolipoyl dehydrogenase: lpdA.

Other genes on the map:
* plsX (KTO58_03825): phosphate acyltransferase PlsX [K03621; EC 2.3.1.274]
* KTO58_07945: TauD/TfdA family dioxygenase [K22874; EC 1.14.20.9, 1.14.20.10]
* KTO58_07940: isocyanide synthase family protein [K22952; EC 4.1.99.24]

Modules complete in this genome:
* Lysine biosynthesis, DAP aminotransferase pathway, aspartate => lysine (M00527)
* Valine/isoleucine biosynthesis, pyruvate => valine / 2-oxobutanoate => isoleucine (M00019)
* Tryptophan biosynthesis, chorismate => tryptophan (M00023)
* C10-C20 isoprenoid biosynthesis, bacteria (M00364)
* Histidine biosynthesis, PRPP => histidine (M00026)
* Glyoxylate cycle (M00012)
* Pantothenate biosynthesis, valine/L-aspartate => pantothenate (M00119)
* Threonine biosynthesis, aspartate => homoserine => threonine (M00018)
* Heme biosynthesis, plants and bacteria, glutamate => heme (M00121)
* C5 isoprenoid biosynthesis, non-mevalonate pathway (M00096)
* Trehalose biosynthesis, D-glucose-1P => trehalose (M00565)
* Leucine biosynthesis, 2-oxoisovalerate => 2-oxoisocaproate (M00432)
* dTDP-L-Rha biosynthesis, Glc-1P => dTDP-L-Rha (M00793)
* Zeaxanthin biosynthesis, lycopene => beta-carotene => zeaxanthin (M01045)
